Cardiolipin Biosynthesis CL(10:0/i-13:0/i-13:0/i-22:0) (PW182578)

Organism: Homo sapiens
Category: Metabolic

Description
Cardiolipin (CL) is an important component of the inner mitochondrial membrane where it constitutes about 20% of the total lipid composition. It is essential for the optimal function of numerous enzymes that are involved in mitochondrial energy metabolism (Wikipedia). Cardiolipin biosynthesis occurs mainly in the mitochondria, but there also exists an alternative synthesis route for CDP-diacylglycerol that takes place in the endoplasmic reticulum. This second route may supplement this pathway. All membrane-localized enzymes are coloured dark green in the image. First, dihydroxyacetone phosphate (or glycerone phosphate) from glycolysis is used by the cytosolic enzyme glycerol-3-phosphate dehydrogenase [NAD(+)] to synthesize sn-glycerol 3-phosphate. Second, the mitochondrial outer membrane enzyme glycerol-3-phosphate acyltransferase esterifies an acyl-group to the sn-1 position of sn-glycerol 3-phosphate to form 1-acyl-sn-glycerol 3-phosphate (lysophosphatidic acid or LPA). Third, the enzyme 1-acyl-sn-glycerol-3-phosphate acyltransferase converts LPA into phosphatidic acid (PA or 1,2-diacyl-sn-glycerol 3-phosphate) by esterifying an acyl-group to the sn-2 position of the glycerol backbone. PA is then transferred to the inner mitochondrial membrane to continue cardiolipin synthesis. Fourth, magnesium-dependent phosphatidate cytidylyltransferase catalyzes the conversion of PA into CDP-diacylglycerol. Fifth, CDP-diacylglycerol--glycerol-3-phosphate 3-phosphatidyltransferase synthesizes phosphatidylglycerophosphate (PGP). Sixth, phosphatidylglycerophosphatase and protein-tyrosine phosphatase dephosphorylates PGP to form phosphatidylglycerol (PG). Last, cardiolipin synthase catalyzes the synthesis of cardiolipin by transferring a phosphatidyl group from a second CDP-diacylglycerol to PG. It requires a divalent metal cation cofactor.

Reactions among these elements
1. Dihydroxyacetone phosphate + NADH => Glycerol 3-phosphate + NAD; catalyst: Glycerol-3-phosphate dehydrogenase [NAD(+)], cytoplasmic (GPD1)
2. Decanoyl-CoA + Glycerol 3-phosphate => Coenzyme A + LysoPA(10:0/0:0); catalyst: Glycerol-3-phosphate acyltransferase (GPAM), glycerol-3-phosphate acyltransferase
3. LysoPA(10:0/0:0) + Isotridecanoyl-CoA => Coenzyme A + PA(10:0/i-13:0); catalyst: 1-Acyl-sn-glycerol-3-phosphate acyltransferase epsilon

Proteins
Glycerol-3-phosphate dehydrogenase [NAD(+)], cytoplasmic (GPD1, P21695); 1-Acyl-sn-glycerol-3-phosphate acyltransferase epsilon (AGPAT5, Q9NUQ2); Phosphatidate cytidylyltransferase 2 (CDS2, O95674); CDP-diacylglycerol--glycerol-3-phosphate 3-phosphatidyltransferase, mitochondrial (PGS1, Q32NB8); Phosphatidylglycerophosphatase and protein-tyrosine phosphatase 1 (PTPMT1, Q8WUK0); Cardiolipin synthase (CRLS1, Q9UJA2); Glycerol-3-phosphate acyltransferase

Genes in the diagram
GPAM

Metabolites
CDP-DG(i-13:0/i-22:0); Coenzyme A; Cytidine monophosphate; Cytidine triphosphate; Decanoyl-CoA; Dihydroxyacetone phosphate; Glycerol 3-phosphate; Hydrogen Ion; Isotridecanoyl-CoA; LysoPA(10:0/0:0); NAD; NADH; PA(10:0/i-13:0); PG(16:0/16:0); Phosphate; Pyrophosphate; Water

References
PMID 16678169, PMID 21173190, PMID 22409430, PMID 18238778, PMID 16460752